Metabolic pathways - Tolypothrix sp. PCC 7910 (part 6 of 7)
KEGG pathway toq01100
Organism: Tolypothrix sp. PCC 7910 (Prokaryotes > Bacteria > Cyanobacteriota > Tolypothrix)
Projected from a reference pathway through KEGG orthologs, so not all of it need apply to this organism.

Further reactions
- Thiosulfate <=> Sulfite. Thiosulfate + Cyanide ion <=> Sulfite + Thiocyanate (R01931, EC 2.8.1.1). Catalysed by thiosulfate/3-mercaptopyruvate sulfurtransferase: HCG51_03880, HCG51_05600, HCG51_07700.
- Sulfate <=> Adenylyl sulfate. ADP + Sulfate <=> Orthophosphate + Adenylyl sulfate (R00530, EC 2.7.7.5). Catalysed by sulfate adenylyltransferase (ADP) / ATP adenylyltransferase: HCG51_17395.
- Adenylyl sulfate <=> P1,P4-Bis(5'-adenosyl)tetraphosphate. Adenylyl sulfate + ATP <=> Sulfate + P1,P4-Bis(5'-adenosyl)tetraphosphate (R01618, EC 2.7.7.53). Catalysed by sulfate adenylyltransferase (ADP) / ATP adenylyltransferase: HCG51_17395.
- Adenosine <=> Adenine. Adenosine + Orthophosphate <=> Adenine + alpha-D-Ribose 1-phosphate (R01561, EC 2.4.2.1). Catalysed by purine-nucleoside/S-methyl-5'-thioadenosine phosphorylase / adenosine deaminase: pgeF.
- AMP <=> Adenine. AMP + Diphosphate <=> Adenine + 5-Phospho-alpha-D-ribose 1-diphosphate (R00190, EC 2.4.2.7). Catalysed by adenine phosphoribosyltransferase: HCG51_09885.
- P1,P4-Bis(5'-adenosyl)tetraphosphate <=> ADP. ADP + ATP <=> Orthophosphate + P1,P4-Bis(5'-adenosyl)tetraphosphate (R00126, EC 2.7.7.53). Catalysed by sulfate adenylyltransferase (ADP) / ATP adenylyltransferase: HCG51_17395.
- ATP <=> 3',5'-Cyclic AMP. ATP <=> 3',5'-Cyclic AMP + Diphosphate (R00089, EC 4.6.1.1). Catalysed by adenylate cyclase: HCG51_01930, HCG51_06370, HCG51_06540, HCG51_13285, HCG51_19250, HCG51_19885, HCG51_20690, HCG51_23300, HCG51_31620.
- dATP <=> dADP. dATP + Pyruvate <=> dADP + Phosphoenolpyruvate (R01138, EC 2.7.1.40). Catalysed by pyruvate kinase: pyk, HCG51_30375.
- dADP <=> dAMP. ATP + dAMP <=> ADP + dADP (R01547, EC 2.7.4.3). Catalysed by adenylate kinase: HCG51_22565, HCG51_30520.
- dAMP <=> Deoxyadenosine. dAMP + H2O <=> Deoxyadenosine + Orthophosphate (R02088, EC 3.1.3.5). Catalysed by 5'/3'-nucleotidase: surE; 5'-nucleotidase / UDP-sugar diphosphatase: HCG51_00510.
- Deoxyadenosine <=> Deoxyinosine. Deoxyadenosine + H2O <=> Deoxyinosine + Ammonia (R02556, EC 3.5.4.4). Catalysed by adenosine deaminase: HCG51_26605.
- Methanesulfonic acid <=> Sulfite. Methanesulfonic acid + Reduced FMN + Oxygen <=> FMN + Sulfite + H2O + Formaldehyde (R10206, EC 1.14.14.34, 1.14.14.5). Catalysed by FMN reductase: ssuE (HCG51_03055); alkanesulfonate monooxygenase: ssuD (HCG51_03050), HCG51_03540, HCG51_03675, HCG51_03990, HCG51_04045.
- L-Methionine <=> L-Methionine S-oxide. L-Methionine + Thioredoxin disulfide + H2O <=> L-Methionine S-oxide + Thioredoxin (R02025, EC 1.8.4.14). Catalysed by L-methionine (R)-S-oxide reductase: HCG51_03465.
- Cob(I)yrinate a,c diamide <=> Adenosyl cobyrinate a,c diamide. Cob(I)yrinate a,c diamide + ATP <=> Adenosyl cobyrinate a,c diamide + Triphosphate (R05220, EC 2.5.1.17). Catalysed by cob(I)alamin adenosyltransferase: HCG51_22560; cob(I)alamin adenosyltransferase: cobO, HCG51_27545.
- Phytyl diphosphate <=> Geranylgeranyl diphosphate. Geranylgeranyl diphosphate + 3 H+ + 3 NADPH <=> Phytyl diphosphate + 3 NADP+ (R02063, EC 1.3.1.83). Catalysed by geranylgeranyl diphosphate/geranylgeranyl-bacteriochlorophyllide a reductase: chlP (HCG51_14735).
- 1-(5'-Phosphoribosyl)-5-amino-4-imidazolecarboxamide <=> 5-Amino-4-imidazolecarboxyamide. 1-(5'-Phosphoribosyl)-5-amino-4-imidazolecarboxamide + Diphosphate <=> 5-Amino-4-imidazolecarboxyamide + 5-Phospho-alpha-D-ribose 1-diphosphate (R04378, EC 2.4.2.7). Catalysed by adenine phosphoribosyltransferase: HCG51_09885.
- Dimethylallyl diphosphate <=> tRNA containing 6-isopentenyladenosine. Dimethylallyl diphosphate + tRNA adenine <=> Diphosphate + tRNA containing 6-isopentenyladenosine (R01122, EC 2.5.1.75). Catalysed by tRNA dimethylallyltransferase: miaA (HCG51_19890).
- 3-Methyl-2-oxobutanoic acid <=> L-Valine. L-Valine + Pyruvate <=> 3-Methyl-2-oxobutanoic acid + L-Alanine (R01215, EC 2.6.1.66). Catalysed by valine--pyruvate aminotransferase: HCG51_17960.
- 2-Oxobutanoate <=> Propanoyl-CoA. 2-Oxobutanoate + CoA <=> Propanoyl-CoA + Formate (R06987, EC 2.3.1.54). Catalysed by formate C-acetyltransferase: pflB.
- D-Fructose <=> D-Fructose 6-phosphate. ATP + D-Fructose <=> ADP + D-Fructose 6-phosphate (R00760, EC 2.7.1.4). Catalysed by fructokinase: HCG51_25780.
- D-Fructose 1-phosphate <=> Glycerone phosphate. D-Fructose 1-phosphate <=> Glycerone phosphate + D-Glyceraldehyde (R02568, EC 4.1.2.13). Catalysed by fructose-bisphosphate aldolase, class II: fba; fructose-bisphosphate aldolase, class I: HCG51_32630.
- D-Mannose <=> D-Mannose 6-phosphate. Protein N(pi)-phospho-L-histidine + D-Mannose <=> Protein histidine + D-Mannose 6-phosphate (R02630, EC 2.7.1.191). Catalysed by mannose PTS system EIIA component: HCG51_34240.
- beta-D-Glucose <=> beta-D-Glucose 6-phosphate. ATP + beta-D-Glucose <=> ADP + beta-D-Glucose 6-phosphate (R01600, EC 2.7.1.2). Catalysed by glucokinase: HCG51_14985; glucokinase: HCG51_09280, HCG51_21795.
- beta-D-Glucose <=> beta-D-Glucose 6-phosphate. Polyphosphate + beta-D-Glucose <=> Polyphosphate + beta-D-Glucose 6-phosphate (R02187, EC 2.7.1.63). Catalysed by polyphosphate glucokinase: HCG51_31095.
- alpha-D-Glucose <=> Dextrin. Dextrin + H2O <=> D-Glucose + Dextrin (R01791, EC 3.2.1.3). Catalysed by glucoamylase: HCG51_01540.
- CTP <=> CMP. CTP + H2O <=> CMP + Diphosphate (R00515, EC 3.6.1.-). Catalysed by nucleoside triphosphate pyrophosphatase: HCG51_26800.
- CMP <=> Cytidine. CMP + H2O <=> Cytidine + Orthophosphate (R00511, EC 3.1.3.5). Catalysed by 5'/3'-nucleotidase: surE; 5'-nucleotidase / UDP-sugar diphosphatase: HCG51_00510.
- Uracil <=> Cytosine. Cytosine + H2O <=> Uracil + Ammonia (R00974, EC 3.5.4.1). Catalysed by cytosine/creatinine deaminase: HCG51_29515.
- Malonate <=> Malonyl-CoA. ATP + Malonate + CoA <=> AMP + Diphosphate + Malonyl-CoA (R12300, EC 6.2.1.76, 6.2.1.-). Catalysed by malonyl-CoA/methylmalonyl-CoA synthetase: HCG51_04250.
- CDP <=> CMP. ATP + CMP <=> ADP + CDP (R00512, EC 2.7.4.25). Catalysed by pantoate ligase / CMP/dCMP kinase: HCG51_00545.
- dUDP <=> dUMP. ATP + dUMP <=> ADP + dUDP (R02098, EC 2.7.4.9). Catalysed by dTMP kinase: HCG51_28555.
- dUMP <=> dCMP. dCMP + H2O <=> dUMP + Ammonia (R01663, EC 3.5.4.12). Catalysed by dCMP deaminase: HCG51_22545.
- Cadaverine <=> 5-Aminopentanal. Cadaverine + H2O + Oxygen <=> 5-Aminopentanal + Ammonia + Hydrogen peroxide (R06740, EC 1.4.3.21). Catalysed by primary-amine oxidase: HCG51_19515.
- L-Serine <=> 5,10-Methylenetetrahydromethanopterin. L-Serine + 5,6,7,8-Tetrahydromethanopterin <=> 5,10-Methylenetetrahydromethanopterin + Glycine + H2O (R09099, EC 2.1.2.1). Catalysed by glycine hydroxymethyltransferase: HCG51_22750.
- N-Acetyl-D-glucosamine <=> N-Acetyl-D-mannosamine (R01207, EC 5.1.3.8). Catalysed by N-acylglucosamine 2-epimerase: HCG51_22625.
- Chitobiose <=> N-Acetyl-D-glucosamine. Chitobiose + H2O <=> 2 N-Acetyl-D-glucosamine (R00022, EC 3.2.1.52). Catalysed by beta-N-acetylhexosaminidase: nagZ (HCG51_26190).
- Uroporphyrinogen I <=> Coproporphyrinogen I. Uroporphyrinogen I <=> Coproporphyrinogen I + 4 CO2 (R04972, EC 4.1.1.37). Catalysed by uroporphyrinogen decarboxylase: HCG51_31010.
- Protoporphyrin <=> Magnesium protoporphyrin. ATP + Protoporphyrin + Magnesium cation + H2O <=> ADP + Orthophosphate + Magnesium protoporphyrin + 2 H+ (R03877, EC 6.6.1.1). Catalysed by magnesium chelatase subunit H: HCG51_21215, bchH (HCG51_26950); magnesium chelatase subunit D: bchD (HCG51_33035); magnesium chelatase subunit I: bchI (HCG51_25980).
- Magnesium protoporphyrin <=> Magnesium protoporphyrin monomethyl ester. S-Adenosyl-L-methionine + Magnesium protoporphyrin <=> S-Adenosyl-L-homocysteine + Magnesium protoporphyrin monomethyl ester (R04237, EC 2.1.1.11). Catalysed by magnesium-protoporphyrin O-methyltransferase: HCG51_22995.
- Links NADPH + Magnesium protoporphyrin monomethyl ester and NADP+ + Divinylprotochlorophyllide. Magnesium protoporphyrin monomethyl ester + 3 NADPH + 3 H+ + 3 Oxygen <=> Divinylprotochlorophyllide + 3 NADP+ + 5 H2O (R10068, EC 1.14.13.81). Catalysed by magnesium-protoporphyrin IX monomethyl ester (oxidative) cyclase: acsF (HCG51_06915), acsF (HCG51_14440), acsF (HCG51_32660).
- Protochlorophyllide <=> Chlorophyllide. Chlorophyllide + NADP+ <=> Protochlorophyllide + NADPH + H+ (R03845, EC 1.3.1.33). Catalysed by protochlorophyllide reductase: HCG51_22695.
- Chlorophyllide <=> Chlorophyll a. Chlorophyllide + Phytyl diphosphate <=> Chlorophyll a + Diphosphate (R06284, EC 2.5.1.62). Catalysed by chlorophyll/bacteriochlorophyll a synthase: chlG (HCG51_21055).
- Protochlorophyllide <=> Chlorophyllide. Chlorophyllide + Oxidized ferredoxin + 2 ADP + 2 Orthophosphate <=> Protochlorophyllide + Reduced ferredoxin + 2 ATP + 2 H2O (R06282, EC 1.3.7.7). Catalysed by light-independent protochlorophyllide reductase subunit L: HCG51_26510; light-independent protochlorophyllide reductase subunit N: HCG51_26500; light-independent protochlorophyllide reductase subunit B: HCG51_19505.
- Divinylprotochlorophyllide <=> Protochlorophyllide. Protochlorophyllide + 2 Oxidized ferredoxin <=> Divinylprotochlorophyllide + 2 Reduced ferredoxin + 2 H+ (R11519, EC 1.3.7.13). Catalysed by 3,8-divinyl protochlorophyllide a 8-vinyl-reductase (ferredoxin): HCG51_19375.
- Heme <=> Heme O. Heme + H2O + trans,trans-Farnesyl diphosphate <=> Heme O + Diphosphate (R07411, EC 2.5.1.141). Catalysed by heme o synthase: HCG51_33845.
- Heme O <=> Heme A. Heme O + H2O + 2 Acceptor <=> Heme A + 2 Reduced acceptor (R07412, EC 1.17.99.9). Catalysed by heme a synthase: HCG51_33850.
- Heme <=> Biliverdin. Heme + 6 Reduced ferredoxin + 3 Oxygen + 6 H+ <=> Biliverdin + Fe2+ + CO + 6 Oxidized ferredoxin + 3 H2O (R11579, EC 1.14.15.20). Catalysed by heme oxygenase (biliverdin-producing, ferredoxin): HCG51_02225, HCG51_24190, HCG51_32665.
- Hydroxyproline <=> L-1-Pyrroline-3-hydroxy-5-carboxylate. Hydroxyproline + NAD+ <=> L-1-Pyrroline-3-hydroxy-5-carboxylate + NADH + H+ (R03291, EC 1.5.1.2). Catalysed by pyrroline-5-carboxylate reductase: proC.
- Hydroxyproline <=> L-1-Pyrroline-3-hydroxy-5-carboxylate. Hydroxyproline + NADP+ <=> L-1-Pyrroline-3-hydroxy-5-carboxylate + NADPH + H+ (R03293, EC 1.5.1.2). Catalysed by pyrroline-5-carboxylate reductase: proC.
- UMP <=> UTP. UTP + H2O <=> UMP + Diphosphate (R00662, EC 3.6.1.-). Catalysed by nucleoside triphosphate pyrophosphatase: HCG51_26800.
- UMP <=> Uridine. UMP + H2O <=> Uridine + Orthophosphate (R00963, EC 3.1.3.5). Catalysed by 5'/3'-nucleotidase: surE; 5'-nucleotidase / UDP-sugar diphosphatase: HCG51_00510.
- UMP <=> Uracil. UMP + Diphosphate <=> Uracil + 5-Phospho-alpha-D-ribose 1-diphosphate (R00966, EC 2.4.2.9). Catalysed by uracil phosphoribosyltransferase: upp (HCG51_27975), upp (HCG51_33715); pyrimidine operon attenuation protein / uracil phosphoribosyltransferase: pyrR (HCG51_31940).
- Thiamin diphosphate <=> Thiamin monophosphate. Thiamin diphosphate + H2O <=> Thiamin monophosphate + Orthophosphate (R00615, EC 3.6.1.-). Catalysed by ribosome biogenesis GTPase / thiamine phosphate phosphatase: rsgA.
- Thiamin diphosphate <=> Thiamin triphosphate. Thiamin diphosphate + ADP <=> Thiamin triphosphate + AMP (R11319, EC 2.7.4.3). Catalysed by adenylate kinase: HCG51_22565, HCG51_30520.
- Inositol 1-phosphate <=> myo-Inositol. Inositol 1-phosphate + H2O <=> myo-Inositol + Orthophosphate (R01185, EC 3.1.3.25). Catalysed by myo-inositol-1(or 4)-monophosphatase: HCG51_09945, HCG51_16175.
- 2-Polyprenyl-6-methoxyphenol <=> 2-Polyprenyl-6-methoxy-1,4-benzoquinone. 2-Polyprenyl-6-methoxyphenol + Oxygen <=> 2-Polyprenyl-6-methoxy-1,4-benzoquinone + H2O (R08773, EC 1.14.13.-). Catalysed by 2-octaprenyl-6-methoxyphenol hydroxylase: HCG51_12235.
- L-Aspartate 4-semialdehyde <=> L-Homocysteine. Hydrogen sulfide + L-Aspartate 4-semialdehyde + 2 Reduced ferredoxin + 2 H+ <=> L-Homocysteine + H2O + 2 Oxidized ferredoxin (R12505, EC 2.8.1.16). Catalysed by L-aspartate semialdehyde sulfurtransferase: HCG51_08075; L-aspartate semialdehyde sulfurtransferase ferredoxin: HCG51_06865.
- meso-2,6-Diaminoheptanedioate <=> UDP-N-acetylmuramoyl-L-alanyl-gamma-D-glutamyl-meso-2,6-diaminopimelate. ATP + UDP-N-acetylmuramoyl-L-alanyl-D-glutamate + meso-2,6-Diaminoheptanedioate <=> ADP + Orthophosphate + UDP-N-acetylmuramoyl-L-alanyl-gamma-D-glutamyl-meso-2,6-diaminopimelate (R02788, EC 6.3.2.13). Catalysed by UDP-N-acetylmuramoyl-L-alanyl-D-glutamate--2,6-diaminopimelate ligase: HCG51_15520.
- UDP-N-acetylmuramoyl-L-alanyl-gamma-D-glutamyl-meso-2,6-diaminopimelate <=> UDP-N-acetylmuramoyl-L-alanyl-D-glutamyl-6-carboxy-L-lysyl-D-alanyl-D-alanine. ATP + UDP-N-acetylmuramoyl-L-alanyl-gamma-D-glutamyl-meso-2,6-diaminopimelate + D-Alanyl-D-alanine <=> ADP + Orthophosphate + UDP-N-acetylmuramoyl-L-alanyl-D-glutamyl-6-carboxy-L-lysyl-D-alanyl-D-alanine (R04617, EC 6.3.2.10). Catalysed by UDP-N-acetylmuramoyl-tripeptide--D-alanyl-D-alanine ligase: HCG51_31970.
- UDP-N-acetylmuramoyl-L-alanyl-D-glutamyl-6-carboxy-L-lysyl-D-alanyl-D-alanine <=> Undecaprenyl-diphospho-N-acetylmuramoyl-L-alanyl-D-glutamyl-meso-2,6-diaminopimeloyl-D-alanyl-D-alanine. UDP-N-acetylmuramoyl-L-alanyl-D-glutamyl-6-carboxy-L-lysyl-D-alanyl-D-alanine + di-trans,poly-cis-Undecaprenyl phosphate <=> UMP + Undecaprenyl-diphospho-N-acetylmuramoyl-L-alanyl-D-glutamyl-meso-2,6-diaminopimeloyl-D-alanyl-D-alanine (R05630, EC 2.7.8.13). Catalysed by phospho-N-acetylmuramoyl-pentapeptide-transferase: HCG51_18260.
- Undecaprenyl-diphospho-N-acetylmuramoyl-L-alanyl-D-glutamyl-meso-2,6-diaminopimeloyl-D-alanyl-D-alanine <=> Undecaprenyl-diphospho-N-acetylmuramoyl-(N-acetylglucosamine)-L-alanyl-D-glutamyl-meso-2,6-diaminopimeloyl-D-alanyl-D-alanine. Undecaprenyl-diphospho-N-acetylmuramoyl-L-alanyl-D-glutamyl-meso-2,6-diaminopimeloyl-D-alanyl-D-alanine + UDP-N-acetyl-alpha-D-glucosamine <=> Undecaprenyl-diphospho-N-acetylmuramoyl-(N-acetylglucosamine)-L-alanyl-D-glutamyl-meso-2,6-diaminopimeloyl-D-alanyl-D-alanine + UDP (R05032, EC 2.4.1.227). Catalysed by UDP-N-acetylglucosamine--N-acetylmuramyl-(pentapeptide) pyrophosphoryl-undecaprenol N-acetylglucosamine transferase: murG (HCG51_26280).
- Sucrose <=> D-Glucose + D-Fructose. Sucrose + H2O <=> D-Fructose + D-Glucose (R00801, EC 3.2.1.20, 3.2.1.26). Catalysed by alpha-glucosidase: HCG51_03425, HCG51_32325; beta-fructofuranosidase: HCG51_19385.
- alpha,alpha-Trehalose <=> D-Glucose. alpha,alpha-Trehalose + H2O <=> 2 D-Glucose (R00010, EC 3.2.1.28). Catalysed by alpha,alpha-trehalase: HCG51_00145.
- UDP-glucose <=> Sucrose. UDP-glucose + D-Fructose <=> UDP + Sucrose (R00806, EC 2.4.1.13). Catalysed by sucrose synthase: HCG51_14160, HCG51_28585.
- Cellobiose <=> D-Glucose. Cellobiose + H2O <=> 2 D-Glucose (R00306, EC 3.2.1.21). Catalysed by beta-glucosidase: HCG51_08580.
- Cellodextrin <=> Cellobiose. Cellodextrin + (n-2) H2O <=> (n-2) D-Glucose + Cellobiose (R02887, EC 3.2.1.21). Catalysed by beta-glucosidase: HCG51_08580.
- beta-D-Glucoside <=> D-Glucose. beta-D-Glucoside + H2O <=> D-Glucose + ROH (R03527, EC 3.2.1.21). Catalysed by beta-glucosidase: HCG51_08580.
- D-Glucuronolactone <=> D-Glucarate. D-Glucuronolactone + NAD+ + 2 H2O <=> D-Glucarate + NADH + H+ (R02957, EC 1.2.1.3). Catalysed by aldehyde dehydrogenase (NAD+): HCG51_09155, HCG51_09625.
- 2,5-Dioxopentanoate <=> 2-Oxoglutarate. 2,5-Dioxopentanoate + NAD+ + H2O <=> 2-Oxoglutarate + NADH + H+ (R11768, EC 1.2.1.-). Catalysed by alpha-ketoglutaric semialdehyde dehydrogenase: HCG51_26135.
- 5-Dehydro-4-deoxy-D-glucarate <=> 2-Hydroxy-3-oxopropanoate. 5-Dehydro-4-deoxy-D-glucarate <=> Pyruvate + 2-Hydroxy-3-oxopropanoate (R02754, EC 4.1.2.20). Catalysed by 2-dehydro-3-deoxyglucarate aldolase: HCG51_28395.
- Indole-3-acetaldehyde <=> Indole-3-acetate. Indole-3-acetaldehyde + NAD+ + H2O <=> Indole-3-acetate + NADH + H+ (R02678, EC 1.2.1.3). Catalysed by aldehyde dehydrogenase (NAD+): HCG51_09155, HCG51_09625.
- (Indol-3-yl)acetamide <=> Indole-3-acetate. (Indol-3-yl)acetamide + H2O <=> Indole-3-acetate + Ammonia (R03096, EC 3.5.1.4). Catalysed by amidase: HCG51_17420.
- 3-Hydroxyanthranilate <=> Cinnavalininate. 2 3-Hydroxyanthranilate + 4 Oxygen <=> Cinnavalininate + 2 Superoxide + 2 Hydrogen peroxide + 2 H+ (R02670, EC 1.11.1.21). Catalysed by catalase-peroxidase: katG.
- Nicotinate D-ribonucleotide <=> Nicotinate. Nicotinate D-ribonucleotide + Diphosphate + ADP + Orthophosphate <=> Nicotinate + 5-Phospho-alpha-D-ribose 1-diphosphate + ATP + H2O + H+ (R01724, EC 6.3.4.21). Catalysed by nicotinate phosphoribosyltransferase: HCG51_05390.
- Nicotinate D-ribonucleotide <=> Nicotinate D-ribonucleoside. Nicotinate D-ribonucleotide + H2O <=> Nicotinate D-ribonucleoside + Orthophosphate (R03346, EC 3.1.3.5). Catalysed by 5'/3'-nucleotidase: surE; 5'-nucleotidase / UDP-sugar diphosphatase: HCG51_00510.
- NAD+ <=> NADP+. ATP + NAD+ <=> ADP + NADP+ (R00104, EC 2.7.1.23). Catalysed by NAD+ kinase: HCG51_09995, HCG51_16105.
- NAD+ <=> NADP+. NADPH + NAD+ + H+ <=> NADP+ + NADH + H+ (R13176, EC 7.1.1.1). Catalysed by proton-translocating NAD(P)+ transhydrogenase subunit alpha: HCG51_09660, HCG51_09665, pntA (HCG51_28510); proton-translocating NAD(P)+ transhydrogenase subunit beta: HCG51_09655, pntB (HCG51_28505).
- dGDP <=> dGTP. dGTP + Pyruvate <=> dGDP + Phosphoenolpyruvate (R01858, EC 2.7.1.40). Catalysed by pyruvate kinase: pyk, HCG51_30375.
- dGDP <=> dGMP. ATP + dGMP <=> ADP + dGDP (R02090, EC 2.7.4.8). Catalysed by guanylate kinase: gmk.
- dCDP <=> dCMP. ATP + dCMP <=> ADP + dCDP (R01665, EC 2.7.4.25). Catalysed by pantoate ligase / CMP/dCMP kinase: HCG51_00545.
- L-Alanine <=> Pyruvate. L-Alanine + NAD+ + H2O <=> Pyruvate + Ammonia + NADH + H+ (R00396, EC 1.4.1.1). Catalysed by alanine dehydrogenase: ald (HCG51_02535).
- L-Alanine <=> D-Alanine (R00401, EC 5.1.1.1). Catalysed by alanine racemase: HCG51_10055.
- Oxalate <=> Oxalyl-CoA. ATP + Oxalate + CoA <=> AMP + Diphosphate + Oxalyl-CoA (R01558, EC 6.2.1.8). Catalysed by oxalate---CoA ligase: HCG51_02780, HCG51_33055.
- 4-Guanidinobutanamide <=> 4-Guanidinobutanoate. 4-Guanidinobutanamide + H2O <=> 4-Guanidinobutanoate + Ammonia (R03180, EC 3.5.1.4). Catalysed by amidase: HCG51_17420.
- Indole <=> L-Tryptophan. L-Serine + Indole <=> L-Tryptophan + H2O (R00674, EC 4.2.1.20). Catalysed by tryptophan synthase alpha chain: HCG51_20870; tryptophan synthase beta chain: trpB.
- Pyridoxal phosphate <=> Pyridoxamine phosphate. Pyridoxamine phosphate + H2O + Oxygen <=> Pyridoxal phosphate + Ammonia + Hydrogen peroxide (R00277, EC 1.4.3.5). Catalysed by pyridoxamine 5'-phosphate oxidase: HCG51_18360, pdxH.
- D-Gluconic acid <=> D-Glucono-1,5-lactone. D-Glucono-1,5-lactone + H2O <=> D-Gluconic acid (R01519, EC 3.1.1.17). Catalysed by gluconolactonase: HCG51_01500, HCG51_06420.
- D-Glucono-1,5-lactone <=> beta-D-Glucose. beta-D-Glucose + NAD+ <=> D-Glucono-1,5-lactone + NADH + H+ (R01520, EC 1.1.1.47). Catalysed by glucose 1-dehydrogenase: HCG51_01525, HCG51_07075, HCG51_27030.
- D-Glucono-1,5-lactone <=> beta-D-Glucose. beta-D-Glucose + NADP+ <=> D-Glucono-1,5-lactone + NADPH + H+ (R01521, EC 1.1.1.47). Catalysed by glucose 1-dehydrogenase: HCG51_01525, HCG51_07075, HCG51_27030.
- D-Gluconic acid <=> 6-Phospho-D-gluconate. ATP + D-Gluconic acid <=> ADP + 6-Phospho-D-gluconate (R01737, EC 2.7.1.12). Catalysed by gluconokinase: HCG51_32705.
- O-Phospho-L-serine <=> L-Cysteine. O-Phospho-L-serine + Hydrogen sulfide <=> L-Cysteine + Orthophosphate (R07274, EC 2.5.1.47). Catalysed by cysteine synthase: HCG51_02285, cysK.
- Thiamine <=> 5-(2-Hydroxyethyl)-4-methylthiazole + 4-Amino-5-hydroxymethyl-2-methylpyrimidine. Thiamine + H2O <=> 4-Amino-5-hydroxymethyl-2-methylpyrimidine + 5-(2-Hydroxyethyl)-4-methylthiazole + H+ (R02133, EC 3.5.99.2). Catalysed by thiaminase (transcriptional activator TenA): HCG51_09985.
- 4-Amino-5-aminomethyl-2-methylpyrimidine <=> 4-Amino-5-hydroxymethyl-2-methylpyrimidine. 4-Amino-5-aminomethyl-2-methylpyrimidine + H2O <=> 4-Amino-5-hydroxymethyl-2-methylpyrimidine + Ammonia (R09993, EC 3.5.99.2). Catalysed by thiaminase (transcriptional activator TenA): HCG51_09985.
- dTTP <=> dTMP. dTTP + H2O <=> dTMP + Diphosphate (R11323, EC 3.6.1.-). Catalysed by nucleoside triphosphate pyrophosphatase: HCG51_26800.
- Thymidine <=> dTMP. dTMP + H2O <=> Thymidine + Orthophosphate (R01569, EC 3.1.3.5). Catalysed by 5'/3'-nucleotidase: surE; 5'-nucleotidase / UDP-sugar diphosphatase: HCG51_00510.
- 7,8-Diaminononanoate <=> 8-Amino-7-(carboxyamino)nonanoate. 7,8-Diaminononanoate + CO2 <=> 8-Amino-7-(carboxyamino)nonanoate (R12933, EC 6.3.3.3). Catalysed by dethiobiotin synthetase: bioD.
- Biotin <=> Biotinyl-5'-AMP. ATP + Biotin <=> Diphosphate + Biotinyl-5'-AMP (R01074, EC 6.3.4.15). Catalysed by BirA family transcriptional regulator, biotin operon repressor / biotin---[acetyl-CoA-carboxylase] ligase: HCG51_17435.
- Biotinyl-5'-AMP <=> Holo-[carboxylase]. Biotinyl-5'-AMP + Apo-[carboxylase] <=> AMP + Holo-[carboxylase] (R05145, EC 6.3.4.15). Catalysed by BirA family transcriptional regulator, biotin operon repressor / biotin---[acetyl-CoA-carboxylase] ligase: HCG51_17435.
- Urea <=> HCO3-. Urea + 2 H2O <=> HCO3- + 2 Ammonia (R13420, EC 3.5.1.5). Catalysed by urease subunit alpha: ureC (HCG51_09185); urease subunit beta: HCG51_09195; urease subunit gamma: ureA (HCG51_09200).
- HCO3- <=> CO2. HCO3- + H+ <=> CO2 + H2O (R10092, EC 4.2.1.1). Catalysed by carbonic anhydrase: HCG51_03185, HCG51_03355, HCG51_04020, HCG51_13015, HCG51_16200, HCG51_17900, HCG51_28245.
- Starch <=> alpha-D-Glucose. Starch + H2O <=> D-Glucose + Starch (R01790, EC 3.2.1.3). Catalysed by glucoamylase: HCG51_01540.
- Starch <=> Dextrin. Starch <=> Dextrin + Maltose (R02112, EC 3.2.1.1, 3.2.1.133). Catalysed by alpha-amylase: HCG51_01130; cyclomaltodextrinase / maltogenic alpha-amylase / neopullulanase: HCG51_02675.
- Starch <=> Cyclomaltodextrin (R11260, EC 2.4.1.19). Catalysed by cyclomaltodextrin glucanotransferase: HCG51_18040, HCG51_20540.
- Cyclomaltodextrin <=> Maltodextrin. Cyclomaltodextrin + H2O <=> Maltodextrin (R03122, EC 3.2.1.54). Catalysed by cyclomaltodextrinase / maltogenic alpha-amylase / neopullulanase: HCG51_02675.
- Maltodextrin <=> Maltose. Maltodextrin + H2O <=> Maltose (R11262, EC 3.2.1.1, 3.2.1.133). Catalysed by alpha-amylase: HCG51_01130; cyclomaltodextrinase / maltogenic alpha-amylase / neopullulanase: HCG51_02675.
- Maltose <=> D-Glucose. Maltose + H2O <=> 2 D-Glucose (R00028, EC 3.2.1.20). Catalysed by alpha-glucosidase: HCG51_03425, HCG51_32325.
- Maltose <=> D-Glucose. Amylose + n D-Glucose <=> n Maltose (R05196, EC 2.4.1.25). Catalysed by 4-alpha-glucanotransferase: malQ.
- 4a-Hydroxytetrahydrobiopterin <=> Dihydrobiopterin. 4a-Hydroxytetrahydrobiopterin <=> Dihydrobiopterin + H2O (R04734, EC 4.2.1.96). Catalysed by 4a-hydroxytetrahydrobiopterin dehydratase: HCG51_18955.
- L-Ornithine <=> L-Proline. L-Ornithine <=> L-Proline + Ammonia (R00671, EC 4.3.1.12). Catalysed by arginine dihydrolase / ornithine cyclodeaminase: HCG51_21760.
- Naringenin <=> Naringenin 7-O-beta-D-glucoside. Naringenin 7-O-beta-D-glucoside + H2O <=> Naringenin + beta-D-Glucose (R13081, EC 3.2.1.21). Catalysed by beta-glucosidase: HCG51_08580.
- Tyramine <=> 4-Hydroxyphenylacetaldehyde. Tyramine + H2O + Oxygen <=> 4-Hydroxyphenylacetaldehyde + Ammonia + Hydrogen peroxide (R02382, EC 1.4.3.21). Catalysed by primary-amine oxidase: HCG51_19515.
- 1,3-Diaminopropane <=> 3-Aminopropanal. 1,3-Diaminopropane + Oxygen + H2O <=> 3-Aminopropanal + Ammonia + Hydrogen peroxide (R03139, EC 1.4.3.21). Catalysed by primary-amine oxidase: HCG51_19515.
- (S)-4-Hydroxymandelonitrile <=> Dhurrin. Dhurrin + H2O <=> (S)-4-Hydroxymandelonitrile + beta-D-Glucose (R10035, EC 3.2.1.21). Catalysed by beta-glucosidase: HCG51_08580.
- N-Acylsphingosine <=> Glucosylceramide. Glucosylceramide + H2O <=> D-Glucose + N-Acylsphingosine (R01498, EC 3.2.1.45). Catalysed by non-lysosomal glucosylceramidase: HCG51_14635.
- Reduced FMN <=> FMN. Reduced FMN + NADP+ <=> FMN + NADPH + H+ (R05706, EC 1.5.1.38). Catalysed by FMN reductase: ssuE.
- Reduced FMN <=> Prenylated FMNH2. Dimethylallyl phosphate + Reduced FMN <=> Prenylated FMNH2 + Orthophosphate (R11225, EC 2.5.1.129). Catalysed by flavin prenyltransferase: HCG51_22315.
- S-(Hydroxymethyl)glutathione <=> S-Formylglutathione. S-(Hydroxymethyl)glutathione + NAD+ <=> S-Formylglutathione + NADH + H+ (R06983, EC 1.1.1.284). Catalysed by S-(hydroxymethyl)glutathione dehydrogenase / alcohol dehydrogenase: HCG51_17965.
- S-Formylglutathione <=> Formate. S-Formylglutathione + H2O <=> Formate + Glutathione (R00527, EC 3.1.2.12). Catalysed by S-formylglutathione hydrolase: fghA (HCG51_14225).
- Molybdoenzyme molybdenum cofactor <=> Guanylyl molybdenum cofactor. Molybdoenzyme molybdenum cofactor + GTP <=> Guanylyl molybdenum cofactor + Diphosphate (R11581, EC 2.7.7.77). Catalysed by molybdenum cofactor guanylyltransferase: HCG51_22360.
- Molybdoenzyme molybdenum cofactor <=> Cytidylyl molybdenum cofactor. Molybdoenzyme molybdenum cofactor + CTP <=> Cytidylyl molybdenum cofactor + Diphosphate (R11582, EC 2.7.7.76). Catalysed by molybdenum cofactor cytidylyltransferase: HCG51_07360.
- Dopamine <=> 3,4-Dihydroxyphenylacetaldehyde. Dopamine + H2O + Oxygen <=> 3,4-Dihydroxyphenylacetaldehyde + Ammonia + Hydrogen peroxide (R04300, EC 1.4.3.21). Catalysed by primary-amine oxidase: HCG51_19515.
- 5-Oxoproline <=> L-Glutamate. ATP + 5-Oxoproline + 2 H2O <=> ADP + Orthophosphate + L-Glutamate (R00251, EC 3.5.2.9). Catalysed by 5-oxoprolinase (ATP-hydrolysing): HCG51_23490.
- Propanoate <=> Propanoyl-CoA. ATP + Propanoate + CoA <=> AMP + Diphosphate + Propanoyl-CoA (R00925, EC 6.2.1.1). Catalysed by acetyl-CoA synthetase: acs.
- Propanoate <=> Propanoyl phosphate. ATP + Propanoate <=> ADP + Propanoyl phosphate (R01353, EC 2.7.2.1). Catalysed by acetate kinase: HCG51_28145.
- D-Tagatose 6-phosphate <=> D-Tagatose 1,6-bisphosphate. D-Tagatose 6-phosphate + ATP <=> D-Tagatose 1,6-bisphosphate + ADP (R03236, EC 2.7.1.11). Catalysed by ATP-dependent phosphofructokinase / diphosphate-dependent phosphofructokinase: HCG51_26620, HCG51_27110.
- myo-Inositol 4-phosphate <=> myo-Inositol. myo-Inositol 4-phosphate + H2O <=> myo-Inositol + Orthophosphate (R01186, EC 3.1.3.25). Catalysed by myo-inositol-1(or 4)-monophosphatase: HCG51_09945, HCG51_16175.
- Glycerone <=> Glycerone phosphate. Phosphoenolpyruvate + Glycerone <=> Pyruvate + Glycerone phosphate (R01012, EC 2.7.1.121). Catalysed by phosphoenolpyruvate---glycerone phosphotransferase subunit DhaK: dhaK (HCG51_26060); phosphoenolpyruvate---glycerone phosphotransferase subunit DhaL: dhaL (HCG51_24690).
- 4-Aminobutyraldehyde <=> 4-Aminobutanoate. 4-Aminobutyraldehyde + NADP+ + H2O <=> 4-Aminobutanoate + NADPH + H+ (R01986, EC 1.2.1.3). Catalysed by aldehyde dehydrogenase (NAD+): HCG51_09155, HCG51_09625.
- 4-Aminobutyraldehyde <=> 4-Aminobutanoate. 4-Aminobutyraldehyde + NAD+ + H2O <=> 4-Aminobutanoate + NADH + H+ (R02549, EC 1.2.1.3). Catalysed by aldehyde dehydrogenase (NAD+): HCG51_09155, HCG51_09625.
- N-Methylputrescine <=> 1-Methylpyrrolinium. N-Methylputrescine + Oxygen + H+ <=> 1-Methylpyrrolinium + Hydrogen peroxide + Ammonia (R04027, EC 1.4.3.21). Catalysed by primary-amine oxidase: HCG51_19515.
- 3,4-Dihydroxymandelaldehyde <=> 3,4-Dihydroxyphenylethyleneglycol. 3,4-Dihydroxyphenylethyleneglycol + NAD+ <=> 3,4-Dihydroxymandelaldehyde + NADH + H+ (R04880, EC 1.1.1.1). Catalysed by S-(hydroxymethyl)glutathione dehydrogenase / alcohol dehydrogenase: HCG51_17965; acetaldehyde dehydrogenase / alcohol dehydrogenase: adhE; alcohol dehydrogenase, propanol-preferring: HCG51_31475.
- Creatinine <=> Creatine. Creatinine + H2O <=> Creatine (R01884, EC 3.5.2.10). Catalysed by creatinine amidohydrolase: HCG51_20200, HCG51_31100.
- Creatinine <=> N-Methylhydantoin. Creatinine + H2O <=> N-Methylhydantoin + Ammonia (R02922, EC 3.5.4.21). Catalysed by cytosine/creatinine deaminase: HCG51_29515.
- N-Methylhydantoin <=> N-Carbamoylsarcosine. ATP + N-Methylhydantoin + 2 H2O <=> ADP + Orthophosphate + N-Carbamoylsarcosine (R03187, EC 3.5.2.14). Catalysed by N-methylhydantoinase B: HCG51_23480.
- L-Glutamate 5-semialdehyde <=> L-Glutamate. L-Glutamate 5-semialdehyde + NAD+ + H2O <=> L-Glutamate + NADH + H+ (R00245, EC 1.2.1.88). Catalysed by RHH-type transcriptional regulator, proline utilization regulon repressor / proline dehydrogenase / delta 1-pyrroline-5-carboxylate dehydrogenase: pruA.
- 3'-Phosphoadenylyl sulfate <=> Adenylyl sulfate. 3'-Phosphoadenylyl sulfate + H2O <=> Adenylyl sulfate + Orthophosphate (R00508, EC 3.1.3.7). Catalysed by 3'(2'), 5'-bisphosphate nucleotidase: HCG51_29390.
- UDP-L-arabinose <=> UDP-L-arabinofuranose (R09009, EC 5.4.99.9). Catalysed by UDP-galactopyranose mutase: glf.
- Raffinose <=> Melibiose. Raffinose + H2O <=> Melibiose + D-Fructose (R02410, EC 3.2.1.26). Catalysed by beta-fructofuranosidase: HCG51_19385.
- Stachyose <=> D-Gal alpha 1->6D-Gal alpha 1->6D-Glucose. Stachyose + H2O <=> D-Gal alpha 1->6D-Gal alpha 1->6D-Glucose + D-Fructose (R03635, EC 3.2.1.26). Catalysed by beta-fructofuranosidase: HCG51_19385.
- sn-Glycerol 3-phosphate <=> Glycerone phosphate. sn-Glycerol 3-phosphate + NAD+ <=> Glycerone phosphate + NADH + H+ (R00842, EC 1.1.1.94). Catalysed by glycerol-3-phosphate dehydrogenase (NAD(P)+): HCG51_28110.
- sn-Glycerol 3-phosphate <=> Glycerone phosphate. sn-Glycerol 3-phosphate + NADP+ <=> Glycerone phosphate + NADPH + H+ (R00844, EC 1.1.1.94). Catalysed by glycerol-3-phosphate dehydrogenase (NAD(P)+): HCG51_28110.
- sn-Glycerol 3-phosphate <=> Glycerol. ATP + Glycerol <=> ADP + sn-Glycerol 3-phosphate (R00847, EC 2.7.1.30). Catalysed by glycerol kinase: glpK (HCG51_04945).
- sn-Glycerol 3-phosphate <=> 1-Acyl-sn-glycerol 3-phosphate. Acyl phosphate + sn-Glycerol 3-phosphate <=> 1-Acyl-sn-glycerol 3-phosphate + Orthophosphate (R12241, EC 2.3.1.275). Catalysed by acyl phosphate:glycerol-3-phosphate acyltransferase: plsY (HCG51_16570).
- 1,2-Diacyl-sn-glycerol <=> Phosphatidate. ATP + 1,2-Diacyl-sn-glycerol <=> ADP + Phosphatidate (R02240, EC 2.7.1.107). Catalysed by diacylglycerol kinase (ATP): HCG51_07525.
- 1,2-Diacyl-sn-glycerol <=> 3-D-Glucosyl-1,2-diacylglycerol. UDP-glucose + 1,2-Diacyl-sn-glycerol <=> UDP + 3-D-Glucosyl-1,2-diacylglycerol (R02689, EC 2.4.1.336). Catalysed by 1,2-diacylglycerol 3-beta-glucosyltransferase: HCG51_08385, HCG51_19725.
- 3-D-Glucosyl-1,2-diacylglycerol <=> 1,2-Diacyl-3-beta-D-galactosyl-sn-glycerol (R11080, EC 5.1.3.34). Catalysed by monoglucosyldiacylglycerol epimerase: HCG51_28770.
- N-Acetyl-D-glucosamine 6-phosphate <=> D-Glucosamine 6-phosphate. N-Acetyl-D-glucosamine 6-phosphate + H2O <=> D-Glucosamine 6-phosphate + Acetate (R02059, EC 3.5.1.25). Catalysed by N-acetylglucosamine-6-phosphate deacetylase: nagA (HCG51_22980).
